One subsystem of Lactobacillus salivarius strain LMG 14477 (Tjmoutinho/Lactobacillus), a genome-scale metabolic model of Ligilactobacillus salivarius: 39 reactions and 34 genes.
The model file names no subsystems; reactions are grouped by the subsystem or pathway that their identifiers have in BiGG, VMH, KEGG or MetaCyc, so a group may be only a fragment of its pathway.

- ATP + CMP + H+ <-> ADP + CDP in the cytosol. ATP:CMP phosphotransferase (EC 2.7.4.14, 2.7.4.25), encoded by 1624__SBML_DOTESBML_DOT__peg_._1108.
- CDP + trdrd -> H2O + dCDP + trdox in the cytosol. 2'-Deoxycytidine diphosphate:oxidized-thioredoxin 2'-oxidoreductase (EC 1.17.4.1), encoded by 1624__SBML_DOTESBML_DOT__peg_._1413 and 1624__SBML_DOTESBML_DOT__peg_._1414 and 1624__SBML_DOTESBML_DOT__peg_._1415.
- ATP + dCDP <-> ADP + dCTP in the cytosol. ATP:dCDP phosphotransferase (EC 2.7.4.6), encoded by 1624__SBML_DOTESBML_DOT__peg_._70.
- ATP + H+ + dCMP <-> ADP + dCDP in the cytosol. ATP:dCMP phosphotransferase (EC 2.7.4.14, 2.7.4.25), encoded by 1624__SBML_DOTESBML_DOT__peg_._1108.
- NADPH + H+ + trdox <-> NADP + trdrd in the cytosol. NADPH:oxidized-thioredoxin oxidoreductase (EC 1.6.4.5, 1.8.1.9), encoded by 1624__SBML_DOTESBML_DOT__peg_._1953 or 1624__SBML_DOTESBML_DOT__peg_._556.
- CTP + trdrd -> H2O + dCTP + trdox in the cytosol. 2'-Deoxyuridine 5'-triphosphate:oxydized-thioredoxin 2'-oxidoreductase (EC 1.17.4.2), encoded by 1624__SBML_DOTESBML_DOT__peg_._1514.
- UTP + trdrd -> H2O + dUTP + trdox in the cytosol. 2'-Deoxyuridine 5'-triphosphate:oxydized-thioredoxin 2'-oxidoreductase (EC 1.17.4.2), encoded by 1624__SBML_DOTESBML_DOT__peg_._1514.
- ATP + dUDP <-> ADP + dUTP in the cytosol. ATP:dUDP phosphotransferase (EC 2.7.4.6), encoded by 1624__SBML_DOTESBML_DOT__peg_._70.
- H2O + dUTP -> PPi + 2 H+ + dUMP in the cytosol. dUTP nucleotidohydrolase (EC 3.6.1.19, 3.6.1.23), encoded by 1624__SBML_DOTESBML_DOT__peg_._1433.
- ATP + Deoxyuridine <-> ADP + H+ + dUMP in the cytosol. ATP:deoxyuridine 5'-phosphotransferase (EC 2.7.1.21), encoded by 1624__SBML_DOTESBML_DOT__peg_._714.
- ATP + H+ + dUMP <-> ADP + dUDP in the cytosol. ATP:dUMP phosphotransferase (EC 2.7.4.4, 2.7.4.9), encoded by 1624__SBML_DOTESBML_DOT__peg_._735.
- 5-10-Methylenetetrahydrofolate + dUMP -> dTMP + Dihydrofolate in the cytosol. 5,10-Methylenetetrahydrofolate:dUMP C-methyltransferase (EC 2.1.1.45), encoded by 1624__SBML_DOTESBML_DOT__peg_._834.
- ATP + Thymidine <-> ADP + H+ + dTMP in the cytosol. ATP:thymidine 5'-phosphotransferase (EC 2.7.1.21), encoded by 1624__SBML_DOTESBML_DOT__peg_._714.
- ATP + H+ + dTMP <-> ADP + dTDP in the cytosol. ATP:dTMP phosphotransferase (EC 2.7.4.12, 2.7.4.13, 2.7.4.9), encoded by 1624__SBML_DOTESBML_DOT__peg_._1405.
- ATP + dTDP <-> ADP + TTP in the cytosol. ATP:dTDP phosphotransferase (EC 2.7.4.6), encoded by 1624__SBML_DOTESBML_DOT__peg_._70.
- UDP + trdrd -> H2O + dUDP + trdox in the cytosol. 2'-Deoxyuridine 5'-diphosphate:oxidized-thioredoxin 2'-oxidoreductase (EC 1.17.4.1), encoded by 1624__SBML_DOTESBML_DOT__peg_._1413 and 1624__SBML_DOTESBML_DOT__peg_._1414 and 1624__SBML_DOTESBML_DOT__peg_._1415.
- ATP + CDP <-> ADP + CTP in the cytosol. ATP:CDP phosphotransferase (EC 2.7.4.6), encoded by 1624__SBML_DOTESBML_DOT__peg_._70.
- ATP + NH3 + UTP <-> ADP + Phosphate + CTP + 2 H+ in the cytosol. UTP:ammonia ligase(ADP-forming) (EC 6.3.4.2), encoded by 1624__SBML_DOTESBML_DOT__peg_._390 or 1624__SBML_DOTESBML_DOT__peg_._333.
- H2O + H+ + dCMP -> NH3 + dUMP in the cytosol. dCMP aminohydrolase (EC 3.5.4.12), encoded by 1624__SBML_DOTESBML_DOT__peg_._805.
- PRPP + Orotate -> PPi + H+ + Orotidylic acid in the cytosol. Orotidine-5'-phosphate:diphosphate phospho-alpha-D-ribosyl-transferase (EC 2.4.2.10), encoded by 1624__SBML_DOTESBML_DOT__peg_._909 or 1624__SBML_DOTESBML_DOT__peg_._793.
- H+ + Orotidylic acid -> CO2 + UMP in the cytosol. orotidine-5'-phosphate carboxy-lyase (UMP-forming) (EC 4.1.1.23), encoded by 1624__SBML_DOTESBML_DOT__peg_._908.
- GTP + Uridine <-> GDP + H+ + UMP in the cytosol. GTP:uridine 5'-phosphotransferase (EC 2.7.1.48), encoded by 1624__SBML_DOTESBML_DOT__peg_._892.
- ATP + H+ + UMP <-> ADP + UDP in the cytosol. ATP:UMP phosphotransferase (EC 2.7.4.14, 2.7.4.22, 2.7.4.4), encoded by 1624__SBML_DOTESBML_DOT__peg_._1622 or 1624__SBML_DOTESBML_DOT__peg_._735.
- ATP + Uridine <-> ADP + H+ + UMP in the cytosol. ATP:uridine 5'-phosphotransferase (EC 2.7.1.48), encoded by 1624__SBML_DOTESBML_DOT__peg_._892.
- ITP + Uridine <-> H+ + IDP + UMP in the cytosol. ITP:uridine 5'-phosphotransferase (EC 2.7.1.48), encoded by 1624__SBML_DOTESBML_DOT__peg_._892.
- ITP + Cytidine <-> CMP + H+ + IDP in the cytosol. ITP:cytidine 5'-phosphotransferase (EC 2.7.1.48), encoded by 1624__SBML_DOTESBML_DOT__peg_._1108.
- H2O + S-Dihydroorotate <-> H+ + N-Carbamoyl-L-aspartate in the cytosol. (S)-Dihydroorotate amidohydrolase (EC 3.5.2.3), encoded by 1624__SBML_DOTESBML_DOT__peg_._255.
- GTP + Cytidine <-> GDP + CMP + H+ in the cytosol. GTP:cytidine 5'-phosphotransferase (EC 2.7.1.-, 2.7.1.48), encoded by 1624__SBML_DOTESBML_DOT__peg_._892.
- H2O + 2 ATP + L-Glutamine + H2CO3 -> 2 ADP + Phosphate + L-Glutamate + 2 H+ + Carbamoylphosphate in the cytosol. hydrogen-carbonate:L-glutamine amido-ligase (ADP-forming, carbamate-phosphorylating) (EC 6.3.5.5), encoded by (1624__SBML_DOTESBML_DOT__peg_._256 or 1624__SBML_DOTESBML_DOT__peg_._906) and (1624__SBML_DOTESBML_DOT__peg_._257 or 1624__SBML_DOTESBML_DOT__peg_._907).
- L-Aspartate + Carbamoylphosphate -> Phosphate + H+ + N-Carbamoyl-L-aspartate in the cytosol. Carbamoyl-phosphate:L-aspartate carbamoyltransferase (EC 2.1.3.2), encoded by 1624__SBML_DOTESBML_DOT__peg_._254.
- ATP + Cytidine <-> ADP + CMP + H+ in the cytosol. ATP:cytidine 5'-phosphotransferase (EC 2.7.1.-, 2.7.1.213, 2.7.1.48), encoded by 1624__SBML_DOTESBML_DOT__peg_._892.
- H2O + H+ + Deoxycytidine -> NH3 + Deoxyuridine in the cytosol. Deoxycytidine aminohydrolase (EC 3.5.4.14, 3.5.4.5), encoded by 1624__SBML_DOTESBML_DOT__peg_._660.
- H2O + H+ + Cytidine -> NH3 + Uridine in the cytosol. Cytidine aminohydrolase (EC 3.5.4.5), encoded by 1624__SBML_DOTESBML_DOT__peg_._660.
- Phosphate + Uridine <-> Uracil + Ribose 1-phosphate in the cytosol. Uridine:phosphate alpha-D-ribosyltransferase (EC 2.4.2.2, 2.4.2.3), encoded by 1624__SBML_DOTESBML_DOT__peg_._347.
- Uracil + ribose-5-phosphate -> H2O + Pseudouridine 5'-phosphate in the cytosol. uracil hydro-lyase (adding D-ribose 5-phosphate;pseudouridine-5'-phosphate-forming) (EC 3.2.-.-, 4.2.1.70), encoded by 1624__SBML_DOTESBML_DOT__peg_._1139 and 1624__SBML_DOTESBML_DOT__peg_._562 and 1624__SBML_DOTESBML_DOT__peg_._903.
- Uracil + PRPP -> PPi + H+ + UMP in the cytosol. UMP:diphosphate phospho-alpha-D-ribosyltransferase (EC 2.4.2.9), encoded by 1624__SBML_DOTESBML_DOT__peg_._718 and 1624__SBML_DOTESBML_DOT__peg_._904.
- ATP + UDP <-> ADP + UTP in the cytosol. ATP:UDP phosphotransferase (EC 2.7.4.6), encoded by 1624__SBML_DOTESBML_DOT__peg_._70.
- H2O + ATP + L-Glutamine + UTP -> ADP + Phosphate + L-Glutamate + CTP + 2 H+ in the cytosol. UTP:L-glutamine amido-ligase (ADP-forming) (EC 6.3.4.2), encoded by 1624__SBML_DOTESBML_DOT__peg_._390 or 1624__SBML_DOTESBML_DOT__peg_._333.
- UTP + Cytidine <-> UDP + CMP + H+ in the cytosol. UTP:cytidine 5'-phosphotransferase (EC 2.7.1.48), encoded by 1624__SBML_DOTESBML_DOT__peg_._892.

Subsystem: Pyrimidine metabolism